Pathway: Non-homologous end-joining - Streptomyces sp. Mg1
KEGG pathway strm03450
Organism: Streptomyces sp. Mg1 (Prokaryotes > Bacteria > Actinomycetota > Streptomyces)
Genes are placed on KEGG's reference pathway by orthology. The organism may not use every step.
Class: Genetic Information Processing > Replication and repair

Genes
* M444_23390: DNA repair protein [K10979]
* M444_38170: DNA repair protein [K10979]
* M444_23395: ATP-dependent DNA ligase [K01971; EC 6.5.1.1]
